One subsystem of KBase model GCF_000024025.1, a genome-scale metabolic model of Catenulispora acidiphila DSM 44928: 4 reactions and 10 genes.
The model file names no subsystems; reactions are grouped by the subsystem or pathway that their identifiers have in BiGG, VMH, KEGG or MetaCyc, so a group may be only a fragment of its pathway.

1. (R)-3-Hydroxybutanoate:NAD+ oxidoreductase, EC 1.1.1.30
   NAD + (R)-3-Hydroxybutanoate <=> NADH + H+ + Acetoacetate  (cytosol)
   Genes: CACI_RS39105 and CACI_RS06585
   KEGG R01361

2. succinyl-CoA:acetoacetate CoA-transferase, EC 2.8.3.5
   Succinyl-CoA + Acetoacetate <=> Succinate + Acetoacetyl-CoA  (cytosol)
   Genes: (CACI_RS24195 and CACI_RS39090) or (CACI_RS39095 and CACI_RS24200)
   KEGG R00410

3. acetyl-CoA:acetoacetyl-CoA C-acetyltransferase (thioester-hydrolysing, carboxymethyl-forming), EC 2.3.3.10, 4.1.3.5
   H2O + Acetyl-CoA + Acetoacetyl-CoA => CoA + H+ + HMG-CoA  (cytosol)
   Genes: CACI_RS26470 and CACI_RS12970 and CACI_RS12940
   KEGG R01978

4. (S)-3-hydroxy-3-methylglutaryl-CoA acetoacetate-lyase (acetyl-CoA-forming), EC 4.1.3.4
   HMG-CoA <=> Acetyl-CoA + Acetoacetate  (cytosol)
   Genes: CACI_RS04030
   KEGG R01360

Genes: CACI_RS26470, CACI_RS12970, CACI_RS12940, CACI_RS24195, CACI_RS39090, CACI_RS39095, CACI_RS24200, CACI_RS39105, CACI_RS06585, CACI_RS04030

Subsystem: Synthesis and degradation of ketone bodies